One subsystem of AGORA2 Staphylococcus aureus M0150, a genome-scale metabolic model of Staphylococcus aureus M0150, version 2.01: 4 reactions and 4 genes.

- Adenine + 5-Phospho-alpha-D-ribose 1-diphosphate -> AMP + Diphosphate in the cytosol. Adenine Phosphoribosyltransferase (EC 2.4.2.7, 2.4.2.8), encoded by SWS_RS16610.
- Guanine + 5-Phospho-alpha-D-ribose 1-diphosphate -> GMP + Diphosphate in the cytosol. Guanine Phosphoribosyltransferase (EC 2.4.2.22, 2.4.2.7, 2.4.2.8), encoded by SWS_RS10555.
- Hypoxanthine + 5-Phospho-alpha-D-ribose 1-diphosphate -> IMP + Diphosphate in the cytosol. Hypoxanthine Phosphoribosyltransferase (Hypoxanthine) (EC 2.4.2.8), encoded by SWS_RS10555.
- 5-Phospho-alpha-D-ribose 1-diphosphate + uracil -> Diphosphate + UMP in the cytosol. uracil phosphoribosyltransferase (EC 2.4.2.9), encoded by SWS_RS13925 and (SWS_RS05275 or SWS_RS13925).

Subsystem: Nucleotide salvage pathway